One subsystem of Lactobacillus amylovorus strain UBA624 (Tjmoutinho/Lactobacillus), a genome-scale metabolic model of Lactobacillus amylovorus: 15 reactions and 14 genes.
The model file names no subsystems; reactions are grouped by the subsystem or pathway that their identifiers have in BiGG, VMH, KEGG or MetaCyc, so a group may be only a fragment of its pathway.

1. L-serine ammonia-lyase, EC 4.2.1.13, 4.3.1.17, 4.3.1.19
   L-Serine -> NH3 + Pyruvate  (cytosol)
   Genes: 1604__SBML_DOTCSBML_DOT__peg_._962

2. ATP:L-aspartate 4-phosphotransferase, EC 2.7.2.4
   ATP + L-Aspartate <-> ADP + 4-Phospho-L-aspartate  (cytosol)
   Genes: 1604__SBML_DOTCSBML_DOT__peg_._143 or 1604__SBML_DOTCSBML_DOT__peg_._685

3. L-Aspartate-4-semialdehyde:NADP+ oxidoreductase (phosphorylating), EC 1.2.1.11
   NADPH + H+ + 4-Phospho-L-aspartate -> NADP + Phosphate + L-Aspartate4-semialdehyde  (cytosol)
   Genes: 1604__SBML_DOTCSBML_DOT__peg_._150 or 1604__SBML_DOTCSBML_DOT__peg_._150

4. L-Homoserine:NAD+ oxidoreductase, EC 1.1.1.3
   NAD + L-Homoserine <-> NADH + H+ + L-Aspartate4-semialdehyde  (cytosol)
   Genes: 1604__SBML_DOTCSBML_DOT__peg_._687 or 1604__SBML_DOTCSBML_DOT__peg_._687

5. L-Homoserine:NADP+ oxidoreductase, EC 1.1.1.3
   NADP + L-Homoserine <-> NADPH + H+ + L-Aspartate4-semialdehyde  (cytosol)
   Genes: 1604__SBML_DOTCSBML_DOT__peg_._687 or 1604__SBML_DOTCSBML_DOT__peg_._687

6. ATP:(R)-glycerate 3-phosphotransferase, EC 2.7.1.31
   ATP + Glycerate <-> ADP + H+ + 3-Phosphoglycerate  (cytosol)
   Genes: 1604__SBML_DOTCSBML_DOT__peg_._206 or 1604__SBML_DOTCSBML_DOT__peg_._713

7. D-Glycerate:NADP+ 2-oxidoreductase, EC 1.1.1.79, 1.1.1.81
   NADP + Glycerate <-> NADPH + H+ + Hydroxypyruvate  (cytosol)
   Genes: 1604__SBML_DOTCSBML_DOT__peg_._1057 or 1604__SBML_DOTCSBML_DOT__peg_._1057

8. D-Glycerate:NAD+ 2-oxidoreductase, EC 1.1.1.26, 1.1.1.29, 1.1.1.81
   NAD + Glycerate <-> NADH + H+ + Hydroxypyruvate  (cytosol)
   Genes: 1604__SBML_DOTCSBML_DOT__peg_._1057 or 1604__SBML_DOTCSBML_DOT__peg_._1057 or 1604__SBML_DOTCSBML_DOT__peg_._1057

9. ATP:L-homoserine O-phosphotransferase, EC 2.7.1.39
   ATP + L-Homoserine <-> ADP + H+ + O-Phospho-L-homoserine  (cytosol)
   Genes: 1604__SBML_DOTCSBML_DOT__peg_._366

10. O-phospho-L-homoserine phosphate-lyase (adding water;L-threonine-forming), EC 4.2.3.1, 4.2.99.2
   H2O + O-Phospho-L-homoserine -> Phosphate + L-Threonine  (cytosol)
   Genes: 1604__SBML_DOTCSBML_DOT__peg_._686

11. rxn12191, EC 1.1.1.-, 1.1.1.1
   NADP + Choline <-> NADPH + H+ + Betaine aldehyde  (cytosol)
   Genes: 1604__SBML_DOTCSBML_DOT__peg_._78 or 1604__SBML_DOTCSBML_DOT__peg_._79 or 1604__SBML_DOTCSBML_DOT__peg_._982

12. choline dehydrogenase, EC 1.1.1.1
   NAD + Choline <-> NADH + H+ + Betaine aldehyde  (cytosol)
   Genes: 1604__SBML_DOTCSBML_DOT__peg_._78 or 1604__SBML_DOTCSBML_DOT__peg_._79 or 1604__SBML_DOTCSBML_DOT__peg_._982

13. S-aminomethyldihydrolipoylprotein:(6S)-tetrahydrofolate aminomethyltransferase (ammonia-forming), EC 2.1.2.10
   Tetrahydrofolate + S-Aminomethyldihydrolipoylprotein -> NH3 + 5-10-Methylenetetrahydrofolate + Dihydrolipolprotein  (cytosol)
   Genes: 1604__SBML_DOTCSBML_DOT__peg_._932

14. (R)-1-Aminopropan-2-ol:NAD+ oxidoreductase, EC 1.1.1.75
   NAD + 1-Aminopropan-2-ol -> NADH + H+ + Aminoacetone  (cytosol)

15. Aminoacetone:oxygen oxidoreductase(deaminating)(flavin-containing), EC 1.4.3.21, 1.4.3.4
   H2O + O2 + Aminoacetone -> NH3 + H2O2 + 2-Oxopropanal  (cytosol)

Subsystem: Glycine, serine and threonine metabolism